One subsystem of L_lactis_3A (DriesClose/Validation-PaRMMoSaHN), a genome-scale metabolic model of an organism or community that the file does not name: 4 reactions and 1 gene.

1. rxn03391, EC 2.1.1.201
   S-Adenosyl-L-methionine + 2-Hexaprenyl-6-methoxy-1,4-benzoquinone => H+ + S-Adenosyl-homocysteine + 2-Hexaprenyl-3-methyl-6-methoxy-1,4-benzoquinone  (cytosol)
   Genes: EABAIN_09005
   KEGG R04983; MetaNetX MNXR109269

2. rxn03397_c0, EC 2.1.1.201
   S-Adenosyl-L-methionine + 2-Octaprenyl-6-methoxy-1,4-benzoquinone => H+ + S-Adenosyl-homocysteine + 2-Octaprenyl-3-methyl-6-methoxy-1,4-benzoquinone  (cytosol)
   Genes: EABAIN_09005
   KEGG R04990; MetaNetX MNXR105158

3. 2-Octaprenyl-6-methoxy-benzoquinol methylase, EC 2.1.1.201
   S-Adenosyl-L-methionine + 2-Octaprenyl-6-methoxy-1,4-benzoquinol => H+ + S-Adenosyl-homocysteine + 2-Octaprenyl3-methyl-6-methoxy- 1,4-benzoquinol  (cytosol)
   Genes: EABAIN_09005

4. R08774, EC 2.1.1.201
   S-Adenosyl-L-methionine + 2-Polyprenyl-6-methoxy-1,4-benzoquinone => H+ + S-Adenosyl-homocysteine + 2-Polyprenyl-3-methyl-6-methoxy-1,4-benzoquinone  (cytosol)
   Genes: EABAIN_09005

Subsystem: ubiquinol-9 biosynthesis (eukaryotic)